Path2Models BMID000000142027: Alanine, aspartate and glutamate metabolism
Organism: Marinitoga piezophila (strain DSM 14283 / JCM 11233 / KA3)
23 reactions and 32 genes.
The model assigns no subsystems; reactions are grouped by the KEGG pathway of their KEGG reaction, so a group may be only a fragment of its pathway. Arrows are two-way because the pipeline did not curate directions.

reaction | equation | compartment | EC | gene rule | PMID
MNXR55597_i: 5-phosphoribosylamine:diphosphate phospho-alpha-D-ribosyltransferase (glutamate-amidating) | H2O + L-glutamine zwitterion + 5-phosphoribosyl diphosphate <=> diphosphate(3-) + 5-phosphonato-D-ribosylaminium(1-) + L-glutamate | intracellular | 2.4.2.14 | Marpi_0383 or MetaCyc_GI5V_383_MONOMER or MetaCyc_GI5V_1561_MONOMER | -
MNXR33036_i: L-aspartate:L-glutamine amido-ligase (AMP-forming) | H2O + ATP + L-glutamine zwitterion + L-aspartate(1-) <=> H(+) + diphosphate(3-) + AMP + L-asparagine zwitterion + L-glutamate | intracellular | 6.3.5.4 | Marpi_1251 or Marpi_1259 or Marpi_0761 or Marpi_0625 or MetaCyc_GI5V_1259_MONOMER | -
MNXR842_i: L-Asparagine amidohydrolase | NH4(+) + L-aspartate(1-) <=> L-asparagine zwitterion + H2O | intracellular | 3.5.1.1, 3.5.1.38, 3.5.5.4 | Marpi_0761 or Marpi_1251 or Marpi_1259 or MetaCyc_GI5V_761_MONOMER | -
MNXR844_i: L-aspartate:ammonia ligase (AMP-forming) | H(+) + diphosphate(3-) + AMP + L-asparagine zwitterion <=> NH4(+) + ATP + L-aspartate(1-) | intracellular | 6.3.1.1, 6.3.5.4 | Marpi_0761 or Marpi_1251 or Marpi_1259 or MetaCyc_GI5V_1259_MONOMER | -
MNXR54990_i: IMP:L-aspartate ligase (GDP-forming) | H(+) + IMP(2-) + L-aspartate(1-) + GTP <=> 2 H(+) + GDP(2-) + N(6)-(1,2-dicarboxylatoethyl)-AMP(4-) + phosphate | intracellular | 6.3.4.4 | Marpi_0982 or MetaCyc_GI5V_982_MONOMER | -
MNXR514_i: N6-(1,2-dicarboxyethyl)AMP AMP-lyase (fumarate-forming) | AMP + fumarate(2-) <=> N(6)-(1,2-dicarboxylatoethyl)-AMP(4-) | intracellular | 4.3.2.2 | Marpi_1597 or MetaCyc_GI5V_1597_MONOMER | -
MNXR856_i: carbamoyl-phosphate:L-aspartate carbamoyltransferase | H(+) + N-carbamoyl-L-aspartate(2-) + phosphate <=> carbamoyl phosphate(2-) + L-aspartate(1-) | intracellular | 2.1.3.2 | Marpi_0374 or MetaCyc_GI5V_374_MONOMER | -
MNXR32641_i: L-Aspartate:2-oxoglutarate aminotransferase | oxaloacetate + L-glutamate <=> 2-oxoglutarate + L-aspartate(1-) | intracellular | 2.6.1.1 | Marpi_0035 or Marpi_1929 or MetaCyc_GI5V_35_MONOMER or MetaCyc_GI5V_1928_MONOMER | -
MNXR31609_i: L-Glutamate:NADP+ oxidoreductase (transaminating) | H(+) + 2-oxoglutarate + L-glutamine zwitterion + NADPH <=> NADP(+) + 2 L-glutamate | intracellular | 1.4.1.13 | Marpi_0625 or Marpi_0035 or Marpi_1350 or Marpi_1929 or Marpi_1251 or Marpi_1259 | -
MNXR31608_i: L-glutamate:NAD+ oxidoreductase (transaminating) | H(+) + NADH(2-) + 2-oxoglutarate + L-glutamine zwitterion <=> NAD(+) + 2 L-glutamate | intracellular | 1.4.1.14 | Marpi_0625 or Marpi_0035 or Marpi_1350 or Marpi_1929 or Marpi_1251 or Marpi_1259 | -
MNXR32818_i: L-glutamate:NAD+ oxidoreductase (deaminating) | H2O + NAD(+) + L-glutamate <=> H(+) + NADH(2-) + NH4(+) + 2-oxoglutarate | intracellular | 1.4.1.2, 1.4.1.3, 1.4.1.4 | Marpi_1350 or Marpi_0035 or Marpi_0625 or Marpi_1929 | -
MNXR33333_i: L-Glutamate:NADP+ oxidoreductase (deaminating) | H2O + NADP(+) + L-glutamate <=> H(+) + NH4(+) + 2-oxoglutarate + NADPH | intracellular | 1.4.1.13, 1.4.1.2, 1.4.1.3, 1.4.1.4 | Marpi_1350 or Marpi_0035 or Marpi_0625 or Marpi_1929 or MetaCyc_GI5V_1350_MONOMER | -
MNXR32635_i: L-Alanine:2-oxoglutarate aminotransferase | pyruvate + L-glutamate <=> 2-oxoglutarate + L-alanine zwitterion | intracellular | 2.6.1.2 | Marpi_0035 or Marpi_1929 | -
MNXR869_i: L-Aspartate ammonia-lyase | NH4(+) + fumarate(2-) <=> L-aspartate(1-) | intracellular | 3.5.1.38, 4.3.1.1 | Marpi_0107 or MetaCyc_GI5V_107_MONOMER | -
MNXR783_i: L-Citrulline:L-aspartate ligase (AMP-forming) | H(+) + diphosphate(3-) + AMP + (N(omega)-L-arginino)succinate(1-) <=> L-citrulline zwitterion + ATP + L-aspartate(1-) | intracellular | 6.3.4.5 | - | -
MNXR32767_i: L-Glutamate:ammonia ligase (ADP-forming) | H(+) + L-glutamine zwitterion + ADP + phosphate <=> NH4(+) + ATP + L-glutamate | intracellular | 6.3.1.2 | Marpi_1758 or Marpi_1879 or MetaCyc_GI5V_1757_MONOMER or MetaCyc_GI5V_1878_MONOMER | -
MNXR37162_i: L-glutamine:D-fructose-6-phosphate isomerase (deaminating) | L-glutamine zwitterion + beta-D-fructofuranose 6-phosphate(2-) <=> 2-ammonio-2-deoxy-D-glucopyranose 6-phosphate(1-) + L-glutamate | intracellular | 2.6.1.16 | Marpi_1017 or Marpi_1642 or MetaCyc_GI5V_1641_MONOMER | -
MNXR32746_i: L-Glutamine amidohydrolase | H2O + L-glutamine zwitterion <=> NH4(+) + L-glutamate | intracellular | 1.4.1.13, 1.4.7.1, 3.5.1.2, 3.5.1.38, 4.3.3.6, 6.3.5.4, 6.3.5.5 | Marpi_1758 or Marpi_1879 or MetaCyc_GI5V_1259_MONOMER | -
MNXR33037_i: hydrogen-carbonate:L-glutamine amido-ligase (ADP-forming, carbamate-phosphorylating) | H2O + 2 ATP + L-glutamine zwitterion + bicarbonate <=> 2 H(+) + carbamoyl phosphate(2-) + 2 ADP + L-glutamate + phosphate | intracellular | 6.3.5.5 | - | -
MNXR6370_i: Carbon-dioxide:ammonia ligase (ADP-forming,carbamate-phosphorylating) | 3 H(+) + carbamoyl phosphate(2-) + 2 ADP + phosphate <=> CO(2) + NH4(+) + H2O + 2 ATP | intracellular | 6.3.4.16 | Marpi_0678 | -
MNXR31600_i: L-glutamate 1-carboxy-lyase (4-aminobutanoate-forming) | H(+) + L-glutamate <=> CO(2) + 4-aminobutanoate | intracellular | 4.1.1.15, 4.1.1.19 | MetaCyc_GI5V_742_MONOMER | -
MNXR32068_i: (S)-1-pyrroline-5-carboxylate:NAD+ oxidoreductase | 2 H2O + (S)-1-pyrroline-5-carboxylate + NAD(+) <=> H(+) + NADH(2-) + L-glutamate | intracellular | 1.5.1.-, 1.5.1.12 | - | -
MNXR782_i: 2-(Nomega-L-arginino)succinate arginine-lyase (fumarate-forming) | L-argininium(1+) + fumarate(2-) <=> (N(omega)-L-arginino)succinate(1-) | intracellular | 4.3.2.1 | MetaCyc_GI5V_1597_MONOMER | -